One subsystem of EMBL GEMs Sneathia amnii SN35, a genome-scale metabolic model of Sneathia amnii SN35: 80 reactions and 26 genes.
The model file names no subsystems; reactions are grouped by the subsystem or pathway that their identifiers have in BiGG, VMH, KEGG or MetaCyc, so a group may be only a fragment of its pathway.

- AMP + ATP <=> 2 ADP in the cytosol. Adenylate kinase (EC 2.7.4.3), encoded by VC03_RS00730.
- AMP + GTP <=> ADP + GDP in the cytosol. Adentylate kinase (GTP) (EC 2.7.4.4), encoded by VC03_RS00730 or WP_046329078.1.
- ATP + H+ + H2O => ITP + Ammonium in the cytosol. ATP amine hydrolysis (spontaneous) (EC 3.5.4.18), spontaneous (no gene).
- AMP + ITP <=> ADP + IDP in the cytosol. Adentylate kinase (ITP), encoded by VC03_RS00730.
- H2O + ITP => H+ + IDP + Phosphate in the cytosol. Nucleoside-triphosphatase (ITP) (EC 3.6.1.5), encoded by WP_084710383.1.
- H2O + ITP => H+ + IMP + Diphosphate in the cytosol. Nucleoside triphosphate pyrophosphorylase (itp) (EC 3.6.1.8), encoded by rdgB.
- ATP + CMP <=> ADP + CDP in the cytosol. Cytidylate kinase (CMP) (EC 2.7.4.25), encoded by pyrH or cmk.
- CDP + H+ + Phosphoenolpyruvate => CTP + Pyruvate in the cytosol. Pyruvate kinase(4) (EC 2.7.1.40), no gene assigned.
- CTP + H2O => CDP + H+ + Phosphate in the cytosol. Nucleoside-triphosphatase (CTP) (EC 3.6.1.5), encoded by WP_084710383.1.
- CDP + Reduced thioredoxin => DCDP + H2O + Oxidized thioredoxin in the cytosol. Ribonucleoside-diphosphate reductase (CDP) (EC 1.17.4.1), encoded by trxA.
- ATP + DCMP <=> ADP + DCDP in the cytosol. Cytidylate kinase (dCMP) (EC 2.7.4.25), encoded by pyrH or cmk.
- CTP + H2O => CMP + H+ + Diphosphate in the cytosol. Nucleoside triphosphate pyrophosphorylase (ctp) (EC 3.6.1.8), encoded by VC03_RS06235 or VC03_RS03975.
- CTP + Reduced thioredoxin => DCTP + H2O + Oxidized thioredoxin in the cytosol. Ribonucleoside triphosphate reductase  CTP (EC 1.17.4.2), encoded by nrdD.
- DCTP + H2O => DCMP + H+ + Diphosphate in the cytosol. Nucleoside triphosphate pyrophosphorylase (dctp) (EC 3.6.1.65), encoded by VC03_RS06235 or VC03_RS03975.
- DCMP + H2O => Deoxycytidine + Phosphate in the cytosol. 5'-nucleotidase (dCMP) (EC 3.1.3.89), encoded by nadN.
- Deoxycytidine + H+ + H2O => Deoxyuridine + Ammonium in the cytosol. Deoxycytidine deaminase (EC 3.5.4.5), encoded by cdd.
- ATP + Deoxyuridine => ADP + DUMP + H+ in the cytosol. Deoxyuridine kinase (ATP:Deoxyuridine) (EC 2.7.1.21), encoded by VC03_RS06685.
- DUMP + H2O => Deoxyuridine + Phosphate in the cytosol. 5'-nucleotidase (dUMP) (EC 3.1.3.89), encoded by nadN.
- Deoxyuridine + Phosphate <=> 2-Deoxy-D-ribose 1-phosphate + Uracil in the cytosol. Deoxyuridine phosphorylase (EC 2.4.2.4), encoded by VC03_RS01775 or deoD.
- Deoxyadenosine + Phosphate <=> 2-Deoxy-D-ribose 1-phosphate + Adenine in the cytosol. Purine-nucleoside phosphorylase (Deoxyadenosine) (EC 2.4.2.1), encoded by deoD.
- Deoxyguanosine + Phosphate <=> 2-Deoxy-D-ribose 1-phosphate + Guanine in the cytosol. Purine-nucleoside phosphorylase (Deoxyguanosine) (EC 2.4.2.4), encoded by deoD.
- Deoxyinosine + Phosphate <=> 2-Deoxy-D-ribose 1-phosphate + Hypoxanthine in the cytosol. Purine-nucleoside phosphorylase (Deoxyinosine) (EC 2.4.2.4), encoded by deoD.
- Phosphate + Thymidine <=> 2-Deoxy-D-ribose 1-phosphate + Thymine in the cytosol. Thymidine phosphorylase (EC 2.4.2.4), encoded by VC03_RS01775.
- Hypoxanthine + 5-Phospho-alpha-D-ribose 1-diphosphate => IMP + Diphosphate in the cytosol. Hypoxanthine phosphoribosyltransferase (Hypoxanthine) (EC 2.4.2.8), encoded by hpt or hpt.
- Inosine + Phosphate <=> Hypoxanthine + Alpha-D-Ribose 1-phosphate in the cytosol. Purine-nucleoside phosphorylase (Inosine) (EC 2.4.2.15), encoded by deoD.
- Adenosine + Phosphate <=> Adenine + Alpha-D-Ribose 1-phosphate in the cytosol. Purine-nucleoside phosphorylase (Adenosine) (EC 2.4.2.1), encoded by deoD.
- Adenine + 5-Phospho-alpha-D-ribose 1-diphosphate => AMP + Diphosphate in the cytosol. Adenine phosphoribosyltransferase (EC 2.4.2.8), encoded by VC03_RS06270.
- Guanosine + Phosphate <=> Guanine + Alpha-D-Ribose 1-phosphate in the cytosol. Purine-nucleoside phosphorylase (Guanosine) (EC 2.4.2.15), encoded by deoD.
- Guanine + 5-Phospho-alpha-D-ribose 1-diphosphate => GMP + Diphosphate in the cytosol. Guanine phosphoribosyltransferase (EC 2.4.2.8), encoded by hpt or hpt.
- ATP + GMP <=> ADP + GDP in the cytosol. Guanylate kinase (GMP:ATP) (EC 2.7.4.8), encoded by WP_046329078.1.
- GMP + H2O => Guanosine + Phosphate in the cytosol. 5'-nucleotidase (GMP) (EC 3.1.3.5), encoded by nadN.
- Phosphate + Xanthosine <=> Alpha-D-Ribose 1-phosphate + Xanthine in the cytosol. Purine-nucleoside phosphorylase (Xanthosine) (EC 2.4.2.1), encoded by deoD.
- Phosphate + Uridine <=> Alpha-D-Ribose 1-phosphate + Uracil in the cytosol. Pyrimidine-nucleoside phosphorylase (uracil) (EC 2.4.2.3), encoded by VC03_RS01775.
- 5-Phospho-alpha-D-ribose 1-diphosphate + Uracil => Diphosphate + UMP in the cytosol. Uracil phosphoribosyltransferase (EC 2.4.2.9), encoded by upp.
- H2O + UMP => Phosphate + Uridine in the cytosol. 5'-nucleotidase (UMP) (EC 3.1.3.5), encoded by nadN.
- ATP + Uridine => ADP + H+ + UMP in the cytosol. Uridine kinase  ATPUridine (EC 2.7.1.48), encoded by udk.
- ATP + UMP <=> ADP + UDP in the cytosol. UMP kinase (EC 2.7.4.4), encoded by pyrH or cmk.
- GTP + Uridine => GDP + H+ + UMP in the cytosol. Uridine kinase (GTP:Uridine) (EC 2.7.1.48), encoded by udk.
- DUMP + 5,10-Methylenetetrahydrofolate => 7,8-Dihydrofolate + DTMP in the cytosol. Thymidylate synthase (EC 2.1.1.45), encoded by thyA.
- ATP + DTMP <=> ADP + DTDP in the cytosol. DTMP kinase (EC 2.7.4.9), encoded by VC03_RS04985.
- ATP + DTDP <=> ADP + DTTP in the cytosol. Nucleoside-diphosphate kinase (ATP:dTDP) (EC 2.7.4.6), no gene assigned.
- DTMP + H2O => Phosphate + Thymidine in the cytosol. 5'-nucleotidase (dTMP) (EC 3.1.3.89), encoded by nadN.
- ATP + Thymidine => ADP + DTMP + H+ in the cytosol. Thymidine kinase (ATP:thymidine) (EC 2.7.1.21), encoded by VC03_RS06685.
- ATP + DUMP <=> ADP + DUDP in the cytosol. Uridylate kinase (dUMP) (EC 2.7.4.9), encoded by pyrH or cmk.
- CTP + Flavodoxin (reduced) - obsolete => DCTP + H2O + Flavodoxin (oxidized) - obsolete in the cytosol. Ribonucleoside-triphosphate reductase (CTP) (flavodoxin), encoded by VC03_RS00240 and nrdD.
- CTP + 2 Flavodoxin reduced + 2 H+ => DCTP + 2 Flavodoxin semi oxidized + H2O in the cytosol. Ribonucleoside-triphosphate reductase (CTP) (flavodoxin), encoded by VC03_RS00240 and nrdD.
- ATP + DAMP <=> ADP + DADP in the cytosol. Deoxyadenylate kinase (EC 2.7.4.3), encoded by VC03_RS00730.
- ATP + DGMP <=> ADP + DGDP in the cytosol. Deoxyguanylate kinase (dGMP:ATP) (EC 2.7.4.8), encoded by WP_046329078.1.
- GTP + H+ + H2O => Ammonium + XTP in the cytosol. GTP amine hydrolysis (spontaneous), spontaneous (no gene).
- H2O + XTP => H+ + Diphosphate + Xanthosine 5'-phosphate in the cytosol. Nucleoside triphosphate pyrophosphorylase (xtp) (EC 3.6.1.66), encoded by rdgB.
- H2O + Xanthosine 5'-phosphate => Phosphate + Xanthosine in the cytosol. 5'-nucleotidase (XMP) (EC 3.1.3.5), encoded by nadN.
- H2O + Xanthosine => D-Ribose + Xanthine in the cytosol. Xanthosine hydrolase (EC 3.2.2.1), encoded by VC03_RS02605.
- H2O + Inosine => Hypoxanthine + D-Ribose in the cytosol. Inosine hydrolase (EC 3.2.2.8), encoded by VC03_RS02605.
- H2O + UMP => Phosphate + Uridine in the periplasm. 5'-nucleotidase (UMP) (EC 3.1.3.5), encoded by aphA.
- CMP + H2O => Cytidine + Phosphate in the cytosol. 5'-nucleotidase (CMP) (EC 3.1.3.91), encoded by nadN.
- Cytidine + H+ + H2O => Ammonium + Uridine in the cytosol. Cytidine deaminase (EC 3.5.4.5), encoded by cdd.
- ATP + Cytidine => ADP + CMP + H+ in the cytosol. ATP:cytidine 5'-phosphotransferase (EC 2.7.1.48), encoded by udk.
- Cytidine + GTP => CMP + GDP + H+ in the cytosol. Cytidine kinase (GTP) (EC 2.7.1.48), encoded by udk.
- DAMP + H2O => Deoxyadenosine + Phosphate in the cytosol. 5'-nucleotidase (dAMP) (EC 3.1.3.89), encoded by nadN.
- AMP + H2O => Adenosine + Phosphate in the cytosol. 5'-nucleotidase (AMP) (EC 3.1.3.5), encoded by nadN.
- Adenosine + ATP => ADP + AMP + H+ in the cytosol. Adenosine kinase (EC 2.7.1.74), encoded by VC03_RS00730 or VC03_RS03465.
- DGMP + H2O => Deoxyguanosine + Phosphate in the cytosol. 5'-nucleotidase (dGMP) (EC 3.1.3.89), encoded by nadN.
- GTP + H2O => GDP + H+ + Phosphate in the cytosol. Nucleoside-triphosphatase (GTP) (EC 3.6.5.6), encoded by WP_084710383.1.
- H+ + Phosphoenolpyruvate + UDP => Pyruvate + UTP in the cytosol. Pyruvate kinase(2) (EC 2.7.1.40), no gene assigned.
- Reduced thioredoxin + UTP => DUTP + H2O + Oxidized thioredoxin in the cytosol. Ribonucleoside triphosphate reductase  UTP (EC 1.17.4.2), encoded by nrdD.
- DUTP + H2O => DUMP + H+ + Diphosphate in the cytosol. DUTP diphosphatase (EC 3.6.1.23), encoded by dut or dut.
- UTP + Flavodoxin (reduced) - obsolete => DUTP + H2O + Flavodoxin (oxidized) - obsolete in the cytosol. Ribonucleoside-triphosphate reductase (UTP) (flavodoxin), encoded by VC03_RS00240 and nrdD.
- 2 Flavodoxin reduced + 2 H+ + UTP => DUTP + 2 Flavodoxin semi oxidized + H2O in the cytosol. Ribonucleoside-triphosphate reductase (UTP) (flavodoxin), encoded by VC03_RS00240 and nrdD.
- ADP + Reduced thioredoxin => DADP + H2O + Oxidized thioredoxin in the cytosol. Ribonucleoside-diphosphate reductase (ADP) (EC 1.17.4.1), encoded by trxA.
- GDP + Reduced thioredoxin => DGDP + H2O + Oxidized thioredoxin in the cytosol. Ribonucleoside-diphosphate reductase (GDP) (EC 1.17.4.1), encoded by trxA.
- Reduced thioredoxin + UDP => DUDP + H2O + Oxidized thioredoxin in the cytosol. Ribonucleoside-diphosphate reductase (UDP) (EC 1.17.4.1), encoded by trxA.
- ATP + Reduced thioredoxin => DATP + H2O + Oxidized thioredoxin in the cytosol. Ribonucleoside triphosphate reductase  ATP (EC 1.17.4.2), encoded by nrdD.
- DATP + H+ + H2O => DITP + Ammonium in the cytosol. DATP amine hydrolysis (spontaneous), spontaneous (no gene).
- DITP + H2O => DIMP + H+ + Diphosphate in the cytosol. Nucleoside triphosphate pyrophosphorylase (ditp) (EC 3.6.1.66), encoded by rdgB.
- DIMP + H2O => Deoxyinosine + Phosphate in the cytosol. 5'-nucleotidase (dIMP), no gene assigned.
- ATP + Flavodoxin (reduced) - obsolete => DATP + H2O + Flavodoxin (oxidized) - obsolete in the cytosol. Ribonucleoside-triphosphate reductase (ATP) (flavodoxin), encoded by VC03_RS00240 and nrdD.
- ATP + 2 Flavodoxin reduced + 2 H+ => DATP + 2 Flavodoxin semi oxidized + H2O in the cytosol. Ribonucleoside-triphosphate reductase (ATP) (flavodoxin), encoded by VC03_RS00240 and nrdD.
- GTP + Reduced thioredoxin => DGTP + H2O + Oxidized thioredoxin in the cytosol. Ribonucleoside triphosphate reductase  GTP (EC 1.17.4.2), encoded by nrdD.
- GTP + Flavodoxin (reduced) - obsolete => DGTP + H2O + Flavodoxin (oxidized) - obsolete in the cytosol. Ribonucleoside-triphosphate reductase (GTP) (flavodoxin), encoded by VC03_RS00240 and nrdD.
- 2 Flavodoxin reduced + GTP + 2 H+ => DGTP + 2 Flavodoxin semi oxidized + H2O in the cytosol. Ribonucleoside-triphosphate reductase (GTP) (flavodoxin), encoded by VC03_RS00240 and nrdD.

Genes: VC03_RS00730, WP_046329078.1, VC03_RS03465, VC03_RS06270, cdd, udk, pyrH, cmk, VC03_RS04985, VC03_RS06685, VC03_RS01775, deoD, dut, hpt, VC03_RS02605, nadN, aphA, WP_084710383.1, rdgB, VC03_RS06235, VC03_RS03975, trxA, nrdD, VC03_RS00240, thyA, upp

Subsystem: Nucleotide Salvage Pathway